One subsystem of The Consensus Genome-Scale Metabolic Model of Yeast (hongzhonglu/digital_cell_course), a genome-scale metabolic model of Saccharomyces cerevisiae S288C: 308 reactions and 22 genes (part 3 of 3).

reaction | equation | compartment | EC | gene rule | PMID
diacylglycerol acyltransferase (1-18:1, 2-16:1, 3-18:0), ER membrane | stearoyl-CoA + diglyceride (1-18:1, 2-16:1) => CoA + triglyceride (1-18:1, 2-16:1, 3-18:0) | endoplasmic reticulum membrane | 2.3.1.20, 2.3.1.22, 2.3.1.26 | ARE1 or ARE2 or DGA1 | 22345606
diacylglycerol acyltransferase (1-18:1, 2-16:1, 3-18:1), ER membrane | oleoyl-CoA + diglyceride (1-18:1, 2-16:1) => CoA + triglyceride (1-18:1, 2-16:1, 3-18:1) | endoplasmic reticulum membrane | 2.3.1.20, 2.3.1.22, 2.3.1.26 | ARE1 or ARE2 or DGA1 | 22345606
PA phosphatase (1-18:1, 2-18:1), ER membrane | H2O + phosphatidate (1-18:1, 2-18:1) => 2 H+ + phosphate + diglyceride (1-18:1, 2-18:1) | endoplasmic reticulum membrane | 3.1.3.4 | PAH1 | 22345606
diacylglycerol acyltransferase (1-18:1, 2-18:1, 3-16:0), ER membrane | palmitoyl-CoA + diglyceride (1-18:1, 2-18:1) => CoA + triglyceride (1-18:1, 2-18:1, 3-16:0) | endoplasmic reticulum membrane | 2.3.1.20, 2.3.1.22, 2.3.1.26 | ARE1 or ARE2 or DGA1 | 22345606
diacylglycerol acyltransferase (1-18:1, 2-18:1, 3-16:1), ER membrane | palmitoleoyl-CoA(4-) + diglyceride (1-18:1, 2-18:1) => CoA + triglyceride (1-18:1, 2-18:1, 3-16:1) | endoplasmic reticulum membrane | 2.3.1.20, 2.3.1.22, 2.3.1.26 | ARE1 or ARE2 or DGA1 | 22345606
diacylglycerol acyltransferase (1-18:1, 2-18:1, 3-18:0), ER membrane | stearoyl-CoA + diglyceride (1-18:1, 2-18:1) => CoA + triglyceride (1-18:1, 2-18:1, 3-18:0) | endoplasmic reticulum membrane | 2.3.1.20, 2.3.1.22, 2.3.1.26 | ARE1 or ARE2 or DGA1 | 22345606
diacylglycerol acyltransferase (1-18:1, 2-18:1, 3-18:1), ER membrane | oleoyl-CoA + diglyceride (1-18:1, 2-18:1) => CoA + triglyceride (1-18:1, 2-18:1, 3-18:1) | endoplasmic reticulum membrane | 2.3.1.20, 2.3.1.22, 2.3.1.26 | ARE1 or ARE2 or DGA1 | 22345606
PC phospholipase A2 (1-16:0, 2-16:1), lipid particle | H2O + phosphatidylcholine (1-16:0, 2-16:1) => H+ + palmitoleate + 1-acylglycerophosphocholine (16:0) | lipid particle | 3.1.1.3 | TGL4 | 22345606
PC phospholipase A2 (1-16:1, 2-16:1), lipid particle | H2O + phosphatidylcholine (1-16:1, 2-16:1) => H+ + palmitoleate + 1-acylglycerophosphocholine (16:1) | lipid particle | 3.1.1.3 | TGL4 | 22345606
PC phospholipase A2 (1-18:0, 2-16:1), lipid particle | H2O + phosphatidylcholine (1-18:0, 2-16:1) => H+ + palmitoleate + 1-acylglycerophosphocholine (18:0) | lipid particle | 3.1.1.3 | TGL4 | 22345606
PC phospholipase A2 (1-18:1, 2-16:1), lipid particle | H2O + phosphatidylcholine (1-18:1, 2-16:1) => H+ + palmitoleate + 1-acylglycerophosphocholine (18:1) | lipid particle | 3.1.1.3 | TGL4 | 22345606
PC phospholipase A2 (1-16:0, 2-18:1), lipid particle | H2O + phosphatidylcholine (1-16:0, 2-18:1) => H+ + oleate + 1-acylglycerophosphocholine (16:0) | lipid particle | 3.1.1.3 | TGL4 | 22345606
PC phospholipase A2 (1-16:1, 2-18:1), lipid particle | H2O + phosphatidylcholine (1-16:1, 2-18:1) => H+ + oleate + 1-acylglycerophosphocholine (16:1) | lipid particle | 3.1.1.3 | TGL4 | 22345606
PC phospholipase A2 (1-18:0, 2-18:1), lipid particle | H2O + phosphatidylcholine (1-18:0, 2-18:1) => H+ + oleate + 1-acylglycerophosphocholine (18:0) | lipid particle | 3.1.1.3 | TGL4 | 22345606
PC phospholipase A2 (1-18:1, 2-18:1), lipid particle | H2O + phosphatidylcholine (1-18:1, 2-18:1) => H+ + oleate + 1-acylglycerophosphocholine (18:1) | lipid particle | 3.1.1.3 | TGL4 | 22345606
PE phospholipase A2 (1-16:0, 2-16:1), lipid particle | H2O + phosphatidylethanolamine (1-16:0, 2-16:1) => H+ + palmitoleate + 1-acylglycerophosphoethanolamine (16:0) | lipid particle | 3.1.1.3 | TGL4 | 22345606
lysoPE (1-16:0) oleoyl-CoA acyltransferase, lipid particle | oleoyl-CoA + 1-acylglycerophosphoethanolamine (16:0) => CoA + phosphatidylethanolamine (1-16:0, 2-18:1) | lipid particle | 3.1.1.3 | TGL3 | 20016004
PE phospholipase A2 (1-16:0, 2-18:1), lipid particle | H2O + phosphatidylethanolamine (1-16:0, 2-18:1) => H+ + oleate + 1-acylglycerophosphoethanolamine (16:0) | lipid particle | 3.1.1.3 | TGL4 | 22345606
PE phospholipase A2 (1-16:1, 2-16:1), lipid particle | H2O + phosphatidylethanolamine (1-16:1, 2-16:1) => H+ + palmitoleate + 1-acylglycerophosphoethanolamine (16:1) | lipid particle | 3.1.1.3 | TGL4 | 22345606
lysoPE (1-16:1) oleoyl-CoA acyltransferase, lipid particle | oleoyl-CoA + 1-acylglycerophosphoethanolamine (16:1) => CoA + phosphatidylethanolamine (1-16:1, 2-18:1) | lipid particle | 3.1.1.3 | TGL3 | 20016004
PE phospholipase A2 (1-16:1, 2-18:1), lipid particle | H2O + phosphatidylethanolamine (1-16:1, 2-18:1) => H+ + oleate + 1-acylglycerophosphoethanolamine (16:1) | lipid particle | 3.1.1.3 | TGL4 | 22345606
PE phospholipase A2 (1-18:0, 2-16:1), lipid particle | H2O + phosphatidylethanolamine (1-18:0, 2-16:1) => H+ + palmitoleate + 1-acylglycerophosphoethanolamine (18:0) | lipid particle | 3.1.1.3 | TGL4 | 22345606
lysoPE (1-18:0) oleoyl-CoA acyltransferase, lipid particle | oleoyl-CoA + 1-acylglycerophosphoethanolamine (18:0) => CoA + phosphatidylethanolamine (1-18:0, 2-18:1) | lipid particle | 3.1.1.3 | TGL3 | 20016004
PE phospholipase A2 (1-18:0, 2-18:1), lipid particle | H2O + phosphatidylethanolamine (1-18:0, 2-18:1) => H+ + oleate + 1-acylglycerophosphoethanolamine (18:0) | lipid particle | 3.1.1.3 | TGL4 | 22345606
PE phospholipase A2 (1-18:1, 2-16:1), lipid particle | H2O + phosphatidylethanolamine (1-18:1, 2-16:1) => H+ + palmitoleate + 1-acylglycerophosphoethanolamine (18:1) | lipid particle | 3.1.1.3 | TGL4 | 22345606
lysoPE (1-18:1) oleoyl-CoA acyltransferase, lipid particle | oleoyl-CoA + 1-acylglycerophosphoethanolamine (18:1) => CoA + phosphatidylethanolamine (1-18:1, 2-18:1) | lipid particle | 3.1.1.3 | TGL3 | 20016004
PE phospholipase A2 (1-18:1, 2-18:1), lipid particle | H2O + phosphatidylethanolamine (1-18:1, 2-18:1) => H+ + oleate + 1-acylglycerophosphoethanolamine (18:1) | lipid particle | 3.1.1.3 | TGL4 | 22345606
PA kinase (1-16:0, 2-16:1), Golgi membrane | phosphatidate (1-16:0, 2-16:1) + H+ + ATP <=> ADP + 1,2-diacylglycerol 3-diphosphate (1-16:0, 2-16:1) | Golgi membrane | - | - | -
PA kinase (1-16:1, 2-16:1), Golgi membrane | phosphatidate (1-16:1, 2-16:1) + H+ + ATP <=> ADP + 1,2-diacylglycerol 3-diphosphate (1-16:1, 2-16:1) | Golgi membrane | - | - | -
PA kinase (1-18:0, 2-16:1), Golgi membrane | phosphatidate (1-18:0, 2-16:1) + H+ + ATP <=> ADP + 1,2-diacylglycerol 3-diphosphate (1-18:0, 2-16:1) | Golgi membrane | - | - | -
PA kinase (1-18:1, 2-16:1), Golgi membrane | phosphatidate (1-18:1, 2-16:1) + H+ + ATP <=> ADP + 1,2-diacylglycerol 3-diphosphate (1-18:1, 2-16:1) | Golgi membrane | - | - | -
PA kinase (1-16:0, 2-18:1), Golgi membrane | phosphatidate (1-16:0, 2-18:1) + H+ + ATP <=> ADP + 1,2-diacylglycerol 3-diphosphate (1-16:0, 2-18:1) | Golgi membrane | - | - | -
PA kinase (1-16:1, 2-18:1), Golgi membrane | phosphatidate (1-16:1, 2-18:1) + H+ + ATP <=> ADP + 1,2-diacylglycerol 3-diphosphate (1-16:1, 2-18:1) | Golgi membrane | - | - | -
PA kinase (1-18:0, 2-18:1), Golgi membrane | phosphatidate (1-18:0, 2-18:1) + H+ + ATP <=> ADP + 1,2-diacylglycerol 3-diphosphate (1-18:0, 2-18:1) | Golgi membrane | - | - | -
PA kinase (1-18:1, 2-18:1), Golgi membrane | phosphatidate (1-18:1, 2-18:1) + H+ + ATP <=> ADP + 1,2-diacylglycerol 3-diphosphate (1-18:1, 2-18:1) | Golgi membrane | - | - | -
PA kinase (1-16:0, 2-16:1), vacuolar membrane | phosphatidate (1-16:0, 2-16:1) + H+ + ATP <=> ADP + 1,2-diacylglycerol 3-diphosphate (1-16:0, 2-16:1) | vacuolar membrane | - | - | -
PA kinase (1-16:1, 2-16:1), vacuolar membrane | phosphatidate (1-16:1, 2-16:1) + H+ + ATP <=> ADP + 1,2-diacylglycerol 3-diphosphate (1-16:1, 2-16:1) | vacuolar membrane | - | - | -
PA kinase (1-18:0, 2-16:1), vacuolar membrane | phosphatidate (1-18:0, 2-16:1) + H+ + ATP <=> ADP + 1,2-diacylglycerol 3-diphosphate (1-18:0, 2-16:1) | vacuolar membrane | - | - | -
PA kinase (1-18:1, 2-16:1), vacuolar membrane | phosphatidate (1-18:1, 2-16:1) + H+ + ATP <=> ADP + 1,2-diacylglycerol 3-diphosphate (1-18:1, 2-16:1) | vacuolar membrane | - | - | -
PA kinase (1-16:0, 2-18:1), vacuolar membrane | phosphatidate (1-16:0, 2-18:1) + H+ + ATP <=> ADP + 1,2-diacylglycerol 3-diphosphate (1-16:0, 2-18:1) | vacuolar membrane | - | - | -
PA kinase (1-16:1, 2-18:1), vacuolar membrane | phosphatidate (1-16:1, 2-18:1) + H+ + ATP <=> ADP + 1,2-diacylglycerol 3-diphosphate (1-16:1, 2-18:1) | vacuolar membrane | - | - | -
PA kinase (1-18:0, 2-18:1), vacuolar membrane | phosphatidate (1-18:0, 2-18:1) + H+ + ATP <=> ADP + 1,2-diacylglycerol 3-diphosphate (1-18:0, 2-18:1) | vacuolar membrane | - | - | -
PA kinase (1-18:1, 2-18:1), vacuolar membrane | phosphatidate (1-18:1, 2-18:1) + H+ + ATP <=> ADP + 1,2-diacylglycerol 3-diphosphate (1-18:1, 2-18:1) | vacuolar membrane | - | - | -
D-Glyceraldehyde:NAD+ oxidoreductase | D-glyceraldehyde + H2O + NAD <=> 2 H+ + NADH + D-Glycerate | cytoplasm | 1.2.1.3 | HFD1 | -
Glycerol-2-phosphate phosphohydrolase | H2O + glycerol 2-phosphate(2-) => glycerol + phosphate | cytoplasm | 3.1.3.19 | - | -
glycerol-1-phosphate phosphohydrolase | H2O + glycerol 1-phosphate => glycerol + phosphate | cytoplasm | - | GPP1 or GPP2 | -
diacylglycerol acyltransferase (1-16:0, 2-16:1, 3-16:0), lipid particle | palmitoyl-CoA + diglyceride (1-16:0, 2-16:1) => CoA + triglyceride (1-16:0, 2-16:1, 3-16:0) | lipid particle | 2.3.1.20, 2.3.1.22 | DGA1 | 22345606
TAG lipase (1-16:0, 2-16:1, 3-16:0), lipid particle | triglyceride (1-16:0, 2-16:1, 3-16:0) + H2O => H+ + palmitate + diglyceride (1-16:0, 2-16:1) | lipid particle | 3.1.1.-, 3.1.1.3 | LDH1 or TGL4 or TGL3 or TGL5 or ATG15 | 22345606
diacylglycerol acyltransferase (1-16:0, 2-16:1, 3-16:1), lipid particle | palmitoleoyl-CoA(4-) + diglyceride (1-16:0, 2-16:1) => CoA + triglyceride (1-16:0, 2-16:1, 3-16:1) | lipid particle | 2.3.1.20, 2.3.1.22 | DGA1 | 22345606
TAG lipase (1-16:0, 2-16:1, 3-16:1), lipid particle | triglyceride (1-16:0, 2-16:1, 3-16:1) + H2O => H+ + palmitoleate + diglyceride (1-16:0, 2-16:1) | lipid particle | 3.1.1.-, 3.1.1.3 | LDH1 or TGL4 or TGL3 or TGL5 | 22345606
diacylglycerol acyltransferase (1-16:0, 2-16:1, 3-18:0), lipid particle | stearoyl-CoA + diglyceride (1-16:0, 2-16:1) => CoA + triglyceride (1-16:0, 2-16:1, 3-18:0) | lipid particle | 2.3.1.20, 2.3.1.22 | DGA1 | 22345606
TAG lipase (1-16:0, 2-16:1, 3-18:0), lipid particle | triglyceride (1-16:0, 2-16:1, 3-18:0) + H2O => H+ + stearate + diglyceride (1-16:0, 2-16:1) | lipid particle | 3.1.1.-, 3.1.1.3 | LDH1 or TGL4 or TGL3 or TGL5 | 22345606
diacylglycerol acyltransferase (1-16:0, 2-16:1, 3-18:1), lipid particle | oleoyl-CoA + diglyceride (1-16:0, 2-16:1) => CoA + triglyceride (1-16:0, 2-16:1, 3-18:1) | lipid particle | 2.3.1.20, 2.3.1.22 | DGA1 | 22345606
TAG lipase (1-16:0, 2-16:1, 3-18:1), lipid particle | triglyceride (1-16:0, 2-16:1, 3-18:1) + H2O => H+ + oleate + diglyceride (1-16:0, 2-16:1) | lipid particle | 3.1.1.-, 3.1.1.3 | LDH1 or TGL4 or TGL3 or TGL5 | 22345606
DAG lipase (1-16:0, 2-16:1), lipid particle | diglyceride (1-16:0, 2-16:1) + H2O => H+ + palmitoleate + 1-monoglyceride (16:0) | lipid particle | 3.1.1.3 | TGL3 | 22345606
MAG lipase (1-16:0), lipid particle | H2O + 1-monoglyceride (16:0) => H+ + palmitate + glycerol | lipid particle | 3.1.1.23 | YJU3 | 22345606
diacylglycerol acyltransferase (1-16:0, 2-18:1, 3-16:0), lipid particle | palmitoyl-CoA + diglyceride (1-16:0, 2-18:1) => CoA + triglyceride (1-16:0, 2-18:1, 3-16:0) | lipid particle | 2.3.1.20, 2.3.1.22 | DGA1 | 22345606
TAG lipase (1-16:0, 2-18:1, 3-16:0), lipid particle | triglyceride (1-16:0, 2-18:1, 3-16:0) + H2O => H+ + palmitate + diglyceride (1-16:0, 2-18:1) | lipid particle | 3.1.1.-, 3.1.1.3 | LDH1 or TGL4 or TGL3 or TGL5 | 22345606
diacylglycerol acyltransferase (1-16:0, 2-18:1, 3-16:1), lipid particle | palmitoleoyl-CoA(4-) + diglyceride (1-16:0, 2-18:1) => CoA + triglyceride (1-16:0, 2-18:1, 3-16:1) | lipid particle | 2.3.1.20, 2.3.1.22 | DGA1 | 22345606
TAG lipase (1-16:0, 2-18:1, 3-16:1), lipid particle | triglyceride (1-16:0, 2-18:1, 3-16:1) + H2O => H+ + palmitoleate + diglyceride (1-16:0, 2-18:1) | lipid particle | 3.1.1.-, 3.1.1.3 | LDH1 or TGL4 or TGL3 or TGL5 | 22345606
diacylglycerol acyltransferase (1-16:0, 2-18:1, 3-18:0), lipid particle | stearoyl-CoA + diglyceride (1-16:0, 2-18:1) => CoA + triglyceride (1-16:0, 2-18:1, 3-18:0) | lipid particle | 2.3.1.20, 2.3.1.22 | DGA1 | 22345606
TAG lipase (1-16:0, 2-18:1, 3-18:0), lipid particle | triglyceride (1-16:0, 2-18:1, 3-18:0) + H2O => H+ + stearate + diglyceride (1-16:0, 2-18:1) | lipid particle | 3.1.1.-, 3.1.1.3 | LDH1 or TGL4 or TGL3 or TGL5 | 22345606
diacylglycerol acyltransferase (1-16:0, 2-18:1, 3-18:1), lipid particle | oleoyl-CoA + diglyceride (1-16:0, 2-18:1) => CoA + triglyceride (1-16:0, 2-18:1, 3-18:1) | lipid particle | 2.3.1.20, 2.3.1.22 | DGA1 | 22345606
TAG lipase (1-16:0, 2-18:1, 3-18:1), lipid particle | triglyceride (1-16:0, 2-18:1, 3-18:1) + H2O => H+ + oleate + diglyceride (1-16:0, 2-18:1) | lipid particle | 3.1.1.-, 3.1.1.3 | LDH1 or TGL4 or TGL3 or TGL5 | 22345606
DAG lipase (1-16:0, 2-18:1), lipid particle | diglyceride (1-16:0, 2-18:1) + H2O => H+ + oleate + 1-monoglyceride (16:0) | lipid particle | 3.1.1.3 | TGL3 | 22345606
diacylglycerol acyltransferase (1-16:1, 2-16:1, 3-16:0), lipid particle | palmitoyl-CoA + diglyceride (1-16:1, 2-16:1) => CoA + triglyceride (1-16:1, 2-16:1, 3-16:0) | lipid particle | 2.3.1.20, 2.3.1.22 | DGA1 | 22345606
TAG lipase (1-16:1, 2-16:1, 3-16:0), lipid particle | triglyceride (1-16:1, 2-16:1, 3-16:0) + H2O => H+ + palmitate + diglyceride (1-16:1, 2-16:1) | lipid particle | 3.1.1.-, 3.1.1.3 | LDH1 or TGL4 or TGL3 or TGL5 | 22345606
diacylglycerol acyltransferase (1-16:1, 2-16:1, 3-16:1), lipid particle | palmitoleoyl-CoA(4-) + diglyceride (1-16:1, 2-16:1) => CoA + triglyceride (1-16:1, 2-16:1, 3-16:1) | lipid particle | 2.3.1.20, 2.3.1.22 | DGA1 | 22345606
TAG lipase (1-16:1, 2-16:1, 3-16:1), lipid particle | triglyceride (1-16:1, 2-16:1, 3-16:1) + H2O => H+ + palmitoleate + diglyceride (1-16:1, 2-16:1) | lipid particle | 3.1.1.-, 3.1.1.3 | LDH1 or TGL4 or TGL3 or TGL5 | 22345606
diacylglycerol acyltransferase (1-16:1, 2-16:1, 3-18:0), lipid particle | stearoyl-CoA + diglyceride (1-16:1, 2-16:1) => CoA + triglyceride (1-16:1, 2-16:1, 3-18:0) | lipid particle | 2.3.1.20, 2.3.1.22 | DGA1 | 22345606
TAG lipase (1-16:1, 2-16:1, 3-18:0), lipid particle | triglyceride (1-16:1, 2-16:1, 3-18:0) + H2O => H+ + stearate + diglyceride (1-16:1, 2-16:1) | lipid particle | 3.1.1.-, 3.1.1.3 | LDH1 or TGL4 or TGL3 or TGL5 | 22345606
diacylglycerol acyltransferase (1-16:1, 2-16:1, 3-18:1), lipid particle | oleoyl-CoA + diglyceride (1-16:1, 2-16:1) => CoA + triglyceride (1-16:1, 2-16:1, 3-18:1) | lipid particle | 2.3.1.20, 2.3.1.22 | DGA1 | 22345606
TAG lipase (1-16:1, 2-16:1, 3-18:1), lipid particle | triglyceride (1-16:1, 2-16:1, 3-18:1) + H2O => H+ + oleate + diglyceride (1-16:1, 2-16:1) | lipid particle | 3.1.1.-, 3.1.1.3 | LDH1 or TGL4 or TGL3 or TGL5 | 22345606
DAG lipase (1-16:1, 2-16:1), lipid particle | diglyceride (1-16:1, 2-16:1) + H2O => H+ + palmitoleate + 1-monoglyceride (16:1) | lipid particle | 3.1.1.3 | ATG15 or TGL3 | 22345606
MAG lipase (1-16:1), lipid particle | H2O + 1-monoglyceride (16:1) => H+ + palmitoleate + glycerol | lipid particle | 3.1.1.23 | YJU3 | 22345606
diacylglycerol acyltransferase (1-16:1, 2-18:1, 3-16:0), lipid particle | palmitoyl-CoA + diglyceride (1-16:1, 2-18:1) => CoA + triglyceride (1-16:1, 2-18:1, 3-16:0) | lipid particle | 2.3.1.20, 2.3.1.22 | DGA1 | 22345606
TAG lipase (1-16:1, 2-18:1, 3-16:0), lipid particle | triglyceride (1-16:1, 2-18:1, 3-16:0) + H2O => H+ + palmitate + diglyceride (1-16:1, 2-18:1) | lipid particle | 3.1.1.-, 3.1.1.3 | LDH1 or TGL4 or TGL3 or TGL5 | 22345606
diacylglycerol acyltransferase (1-16:1, 2-18:1, 3-16:1), lipid particle | palmitoleoyl-CoA(4-) + diglyceride (1-16:1, 2-18:1) => CoA + triglyceride (1-16:1, 2-18:1, 3-16:1) | lipid particle | 2.3.1.20, 2.3.1.22 | DGA1 | 22345606
TAG lipase (1-16:1, 2-18:1, 3-16:1), lipid particle | triglyceride (1-16:1, 2-18:1, 3-16:1) + H2O => H+ + palmitoleate + diglyceride (1-16:1, 2-18:1) | lipid particle | 3.1.1.-, 3.1.1.3 | LDH1 or TGL4 or TGL3 or TGL5 | 22345606
diacylglycerol acyltransferase (1-16:1, 2-18:1, 3-18:0), lipid particle | stearoyl-CoA + diglyceride (1-16:1, 2-18:1) => CoA + triglyceride (1-16:1, 2-18:1, 3-18:0) | lipid particle | 2.3.1.20, 2.3.1.22 | DGA1 | 22345606
TAG lipase (1-16:1, 2-18:1, 3-18:0), lipid particle | triglyceride (1-16:1, 2-18:1, 3-18:0) + H2O => H+ + stearate + diglyceride (1-16:1, 2-18:1) | lipid particle | 3.1.1.-, 3.1.1.3 | LDH1 or TGL4 or TGL3 or TGL5 | 22345606
diacylglycerol acyltransferase (1-16:1, 2-18:1, 3-18:1), lipid particle | oleoyl-CoA + diglyceride (1-16:1, 2-18:1) => CoA + triglyceride (1-16:1, 2-18:1, 3-18:1) | lipid particle | 2.3.1.20, 2.3.1.22 | DGA1 | 22345606
TAG lipase (1-16:1, 2-18:1, 3-18:1), lipid particle | triglyceride (1-16:1, 2-18:1, 3-18:1) + H2O => H+ + oleate + diglyceride (1-16:1, 2-18:1) | lipid particle | 3.1.1.-, 3.1.1.3 | LDH1 or TGL4 or TGL3 or TGL5 | 22345606
DAG lipase (1-16:1, 2-18:1), lipid particle | diglyceride (1-16:1, 2-18:1) + H2O => H+ + oleate + 1-monoglyceride (16:1) | lipid particle | 3.1.1.3 | TGL3 | 22345606
diacylglycerol acyltransferase (1-18:0, 2-16:1, 3-16:0), lipid particle | palmitoyl-CoA + diglyceride (1-18:0, 2-16:1) => CoA + triglyceride (1-18:0, 2-16:1, 3-16:0) | lipid particle | 2.3.1.20, 2.3.1.22 | DGA1 | 22345606
TAG lipase (1-18:0, 2-16:1, 3-16:0), lipid particle | triglyceride (1-18:0, 2-16:1, 3-16:0) + H2O => H+ + palmitate + diglyceride (1-18:0, 2-16:1) | lipid particle | 3.1.1.-, 3.1.1.3 | LDH1 or TGL4 or TGL3 or TGL5 | 22345606
diacylglycerol acyltransferase (1-18:0, 2-16:1, 3-16:1), lipid particle | palmitoleoyl-CoA(4-) + diglyceride (1-18:0, 2-16:1) => CoA + triglyceride (1-18:0, 2-16:1, 3-16:1) | lipid particle | 2.3.1.20, 2.3.1.22 | DGA1 | 22345606
TAG lipase (1-18:0, 2-16:1, 3-16:1), lipid particle | triglyceride (1-18:0, 2-16:1, 3-16:1) + H2O => H+ + palmitoleate + diglyceride (1-18:0, 2-16:1) | lipid particle | 3.1.1.-, 3.1.1.3 | LDH1 or TGL4 or TGL3 or TGL5 | 22345606
diacylglycerol acyltransferase (1-18:0, 2-16:1, 3-18:0), lipid particle | stearoyl-CoA + diglyceride (1-18:0, 2-16:1) => CoA + triglyceride (1-18:0, 2-16:1, 3-18:0) | lipid particle | 2.3.1.20, 2.3.1.22 | DGA1 | 22345606
TAG lipase (1-18:0, 2-16:1, 3-18:0), lipid particle | triglyceride (1-18:0, 2-16:1, 3-18:0) + H2O => H+ + stearate + diglyceride (1-18:0, 2-16:1) | lipid particle | 3.1.1.-, 3.1.1.3 | LDH1 or TGL4 or TGL3 or TGL5 | 22345606
diacylglycerol acyltransferase (1-18:0, 2-16:1, 3-18:1), lipid particle | oleoyl-CoA + diglyceride (1-18:0, 2-16:1) => CoA + triglyceride (1-18:0, 2-16:1, 3-18:1) | lipid particle | 2.3.1.20, 2.3.1.22 | DGA1 | 22345606
TAG lipase (1-18:0, 2-16:1, 3-18:1), lipid particle | triglyceride (1-18:0, 2-16:1, 3-18:1) + H2O => H+ + oleate + diglyceride (1-18:0, 2-16:1) | lipid particle | 3.1.1.-, 3.1.1.3 | LDH1 or TGL4 or TGL3 or TGL5 | 22345606
DAG lipase (1-18:0, 2-16:1), lipid particle | diglyceride (1-18:0, 2-16:1) + H2O => H+ + palmitoleate + 1-monoglyceride (18:0) | lipid particle | 3.1.1.3 | TGL3 | 22345606
MAG lipase (1-18:0), lipid particle | H2O + 1-monoglyceride (18:0) => H+ + stearate + glycerol | lipid particle | 3.1.1.23 | YJU3 | 22345606
diacylglycerol acyltransferase (1-18:0, 2-18:1, 3-16:0), lipid particle | palmitoyl-CoA + diglyceride (1-18:0, 2-18:1) => CoA + triglyceride (1-18:0, 2-18:1, 3-16:0) | lipid particle | 2.3.1.20, 2.3.1.22 | DGA1 | 22345606
TAG lipase (1-18:0, 2-18:1, 3-16:0), lipid particle | triglyceride (1-18:0, 2-18:1, 3-16:0) + H2O => H+ + palmitate + diglyceride (1-18:0, 2-18:1) | lipid particle | 3.1.1.-, 3.1.1.3 | LDH1 or TGL4 or TGL3 or TGL5 | 22345606
diacylglycerol acyltransferase (1-18:0, 2-18:1, 3-16:1), lipid particle | palmitoleoyl-CoA(4-) + diglyceride (1-18:0, 2-18:1) => CoA + triglyceride (1-18:0, 2-18:1, 3-16:1) | lipid particle | 2.3.1.20, 2.3.1.22 | DGA1 | 22345606
TAG lipase (1-18:0, 2-18:1, 3-16:1), lipid particle | triglyceride (1-18:0, 2-18:1, 3-16:1) + H2O => H+ + palmitoleate + diglyceride (1-18:0, 2-18:1) | lipid particle | 3.1.1.-, 3.1.1.3 | LDH1 or TGL4 or TGL3 or TGL5 | 22345606
diacylglycerol acyltransferase (1-18:0, 2-18:1, 3-18:0), lipid particle | stearoyl-CoA + diglyceride (1-18:0, 2-18:1) => CoA + triglyceride (1-18:0, 2-18:1, 3-18:0) | lipid particle | 2.3.1.20, 2.3.1.22 | DGA1 | 22345606
TAG lipase (1-18:0, 2-18:1, 3-18:0), lipid particle | triglyceride (1-18:0, 2-18:1, 3-18:0) + H2O => H+ + stearate + diglyceride (1-18:0, 2-18:1) | lipid particle | 3.1.1.-, 3.1.1.3 | LDH1 or TGL4 or TGL3 or TGL5 | 22345606
diacylglycerol acyltransferase (1-18:0, 2-18:1, 3-18:1), lipid particle | oleoyl-CoA + diglyceride (1-18:0, 2-18:1) => CoA + triglyceride (1-18:0, 2-18:1, 3-18:1) | lipid particle | 2.3.1.20, 2.3.1.22 | DGA1 | 22345606
TAG lipase (1-18:0, 2-18:1, 3-18:1), lipid particle | triglyceride (1-18:0, 2-18:1, 3-18:1) + H2O => H+ + oleate + diglyceride (1-18:0, 2-18:1) | lipid particle | 3.1.1.-, 3.1.1.3 | LDH1 or TGL4 or TGL3 or TGL5 | 22345606
DAG lipase (1-18:0, 2-18:1), lipid particle | diglyceride (1-18:0, 2-18:1) + H2O => H+ + oleate + 1-monoglyceride (18:0) | lipid particle | 3.1.1.3 | TGL3 | 22345606
diacylglycerol acyltransferase (1-18:1, 2-16:1, 3-16:0), lipid particle | palmitoyl-CoA + diglyceride (1-18:1, 2-16:1) => CoA + triglyceride (1-18:1, 2-16:1, 3-16:0) | lipid particle | 2.3.1.20, 2.3.1.22 | DGA1 | 22345606
TAG lipase (1-18:1, 2-16:1, 3-16:0), lipid particle | triglyceride (1-18:1, 2-16:1, 3-16:0) + H2O => H+ + palmitate + diglyceride (1-18:1, 2-16:1) | lipid particle | 3.1.1.-, 3.1.1.3 | LDH1 or TGL4 or TGL3 or TGL5 | 22345606
diacylglycerol acyltransferase (1-18:1, 2-16:1, 3-16:1), lipid particle | palmitoleoyl-CoA(4-) + diglyceride (1-18:1, 2-16:1) => CoA + triglyceride (1-18:1, 2-16:1, 3-16:1) | lipid particle | 2.3.1.20, 2.3.1.22 | DGA1 | 22345606
TAG lipase (1-18:1, 2-16:1, 3-16:1), lipid particle | triglyceride (1-18:1, 2-16:1, 3-16:1) + H2O => H+ + palmitoleate + diglyceride (1-18:1, 2-16:1) | lipid particle | 3.1.1.-, 3.1.1.3 | LDH1 or TGL4 or TGL3 or TGL5 | 22345606
diacylglycerol acyltransferase (1-18:1, 2-16:1, 3-18:0), lipid particle | stearoyl-CoA + diglyceride (1-18:1, 2-16:1) => CoA + triglyceride (1-18:1, 2-16:1, 3-18:0) | lipid particle | 2.3.1.20, 2.3.1.22 | DGA1 | 22345606
TAG lipase (1-18:1, 2-16:1, 3-18:0), lipid particle | triglyceride (1-18:1, 2-16:1, 3-18:0) + H2O => H+ + stearate + diglyceride (1-18:1, 2-16:1) | lipid particle | 3.1.1.-, 3.1.1.3 | LDH1 or TGL4 or TGL3 or TGL5 | 22345606
diacylglycerol acyltransferase (1-18:1, 2-16:1, 3-18:1), lipid particle | oleoyl-CoA + diglyceride (1-18:1, 2-16:1) => CoA + triglyceride (1-18:1, 2-16:1, 3-18:1) | lipid particle | 2.3.1.20, 2.3.1.22 | DGA1 | 22345606
TAG lipase (1-18:1, 2-16:1, 3-18:1), lipid particle | triglyceride (1-18:1, 2-16:1, 3-18:1) + H2O => H+ + oleate + diglyceride (1-18:1, 2-16:1) | lipid particle | 3.1.1.-, 3.1.1.3 | LDH1 or TGL4 or TGL3 or TGL5 | 22345606
DAG lipase (1-18:1, 2-16:1), lipid particle | diglyceride (1-18:1, 2-16:1) + H2O => H+ + palmitoleate + 1-monoglyceride (18:1) | lipid particle | 3.1.1.3 | TGL3 | 22345606
MAG lipase (1-18:1), lipid particle | H2O + 1-monoglyceride (18:1) => H+ + oleate + glycerol | lipid particle | 3.1.1.23 | YJU3 | 22345606
diacylglycerol acyltransferase (1-18:1, 2-18:1, 3-16:0), lipid particle | palmitoyl-CoA + diglyceride (1-18:1, 2-18:1) => CoA + triglyceride (1-18:1, 2-18:1, 3-16:0) | lipid particle | 2.3.1.20, 2.3.1.22 | DGA1 | 22345606
TAG lipase (1-18:1, 2-18:1, 3-16:0), lipid particle | triglyceride (1-18:1, 2-18:1, 3-16:0) + H2O => H+ + palmitate + diglyceride (1-18:1, 2-18:1) | lipid particle | 3.1.1.-, 3.1.1.3 | LDH1 or TGL4 or TGL3 or TGL5 | 22345606
diacylglycerol acyltransferase (1-18:1, 2-18:1, 3-16:1), lipid particle | palmitoleoyl-CoA(4-) + diglyceride (1-18:1, 2-18:1) => CoA + triglyceride (1-18:1, 2-18:1, 3-16:1) | lipid particle | 2.3.1.20, 2.3.1.22 | DGA1 | 22345606
TAG lipase (1-18:1, 2-18:1, 3-16:1), lipid particle | triglyceride (1-18:1, 2-18:1, 3-16:1) + H2O => H+ + palmitoleate + diglyceride (1-18:1, 2-18:1) | lipid particle | 3.1.1.-, 3.1.1.3 | LDH1 or TGL4 or TGL3 or TGL5 | 22345606
diacylglycerol acyltransferase (1-18:1, 2-18:1, 3-18:0), lipid particle | stearoyl-CoA + diglyceride (1-18:1, 2-18:1) => CoA + triglyceride (1-18:1, 2-18:1, 3-18:0) | lipid particle | 2.3.1.20, 2.3.1.22 | DGA1 | 22345606
TAG lipase (1-18:1, 2-18:1, 3-18:0), lipid particle | triglyceride (1-18:1, 2-18:1, 3-18:0) + H2O => H+ + stearate + diglyceride (1-18:1, 2-18:1) | lipid particle | 3.1.1.-, 3.1.1.3 | LDH1 or TGL4 or TGL3 or TGL5 | 22345606
diacylglycerol acyltransferase (1-18:1, 2-18:1, 3-18:1), lipid particle | oleoyl-CoA + diglyceride (1-18:1, 2-18:1) => CoA + triglyceride (1-18:1, 2-18:1, 3-18:1) | lipid particle | 2.3.1.20, 2.3.1.22 | DGA1 | 22345606
TAG lipase (1-18:1, 2-18:1, 3-18:1), lipid particle | triglyceride (1-18:1, 2-18:1, 3-18:1) + H2O => H+ + oleate + diglyceride (1-18:1, 2-18:1) | lipid particle | 3.1.1.-, 3.1.1.3 | LDH1 or TGL4 or TGL3 or TGL5 | 22345606
DAG lipase (1-18:1, 2-18:1), lipid particle | diglyceride (1-18:1, 2-18:1) + H2O => H+ + oleate + 1-monoglyceride (18:1) | lipid particle | 3.1.1.3 | TGL3 | 22345606

Subsystem: Glycerolipid metabolism